One subsystem of Erwinia_amylovora_CFBP1430_SEED_model (roschlec/phdproject), a genome-scale metabolic model of Erwinia amylovora CFBP1430: 10 reactions and 12 genes.
The model file names no subsystems; reactions are grouped by the subsystem or pathway that their identifiers have in BiGG, VMH, KEGG or MetaCyc, so a group may be only a fragment of its pathway.

1. 5-methyltetrahydrofolate:NADP+ oxidoreductase, EC 1.5.1.20
   NADP + 5-Methyltetrahydrofolate <-> NADPH + H+ + 5-10-Methylenetetrahydrofolate  (cytosol_0)
   Genes: fig|665029.12.peg.142 or fig|665029.12.peg.3896

2. 5,10-methylenetetrahydrofolate:NADP+ oxidoreductase, EC 1.5.1.5
   NADP + 5-10-Methylenetetrahydrofolate <-> NADPH + 5-10-Methenyltetrahydrofolate  (cytosol_0)
   Genes: (fig|665029.12.peg.1053 or fig|665029.12.peg.4807) and (fig|665029.12.peg.4807 or fig|665029.12.peg.1053)

3. 5,10-Methenyltetrahydrofolate 5-hydrolase(decyclizing), EC 3.5.4.9
   H2O + 5-10-Methenyltetrahydrofolate <-> H+ + 10-Formyltetrahydrofolate  (cytosol_0)
   Genes: (fig|665029.12.peg.1053 or fig|665029.12.peg.4807) and (fig|665029.12.peg.1053 or fig|665029.12.peg.4807)

4. rxn03005, EC 2.1.2.2
   2 H+ + Tetrahydrofolate + N-Formyl-GAR <-> H2O + 5-10-Methenyltetrahydrofolate + GAR  (cytosol_0)
   Genes: fig|665029.12.peg.2530 or fig|665029.12.peg.6284

5. S Aminomethyldihydrolipoylprotein 6S tetrahydrofolate aminomethyltransferase ammonia forming, EC 2.1.2.10
   H2O + 5-10-Methenyltetrahydrofolate <-> H+ + 5-Formyltetrahydrofolate  (cytosol_0)
   Genes: fig|665029.12.peg.6284 or fig|665029.12.peg.2530

6. 5-Formyltetrahydrofolate:L-glutamate N-formiminotransferase, EC 2.1.2.5
   L-Glutamate + 5-Formyltetrahydrofolate <-> H+ + Tetrahydrofolate + N-Formyl-L-glutamate  (cytosol_0)
   Genes: fig|665029.12.peg.3332 or fig|665029.12.peg.7086

7. 5,6,7,8-Tetrahydrofolate:NADP+ oxidoreductase, EC 1.5.1.3
   NADP + Tetrahydrofolate <-> NADPH + H+ + Dihydrofolate  (cytosol_0)
   Genes: fig|665029.12.peg.6668 or fig|665029.12.peg.2914

8. Dihydrofolate:NADP+ oxidoreductase, EC 1.5.1.3
   NADP + Dihydrofolate <-> NADPH + H+ + Folate  (cytosol_0)
   Genes: fig|665029.12.peg.2914 or fig|665029.12.peg.6668

9. 5-Formyltetrahydrofolate cyclo-ligase (ADP-forming), EC 6.3.3.2
   ATP + 5-Formyltetrahydrofolate -> ADP + Phosphate + 5-10-Methenyltetrahydrofolate  (cytosol_0)
   Genes: fig|665029.12.peg.635 or fig|665029.12.peg.4389

10. 5-methyltetrahydrofolate:NAD+ oxidoreductase, EC 1.5.1.20
   NAD + 5-Methyltetrahydrofolate <-> NADH + H+ + 5-10-Methylenetetrahydrofolate  (cytosol_0)
   Genes: fig|665029.12.peg.142 or fig|665029.12.peg.3896

Subsystem: One carbon pool by folate